EMBL GEMs Burkholderia cepacia ATCC 25416 UCB 717, a genome-scale metabolic model of Burkholderia cepacia ATCC 25416 UCB 717: subsystems with one or two reactions
The model file names no subsystems; reactions are grouped by the subsystem or pathway that their identifiers have in BiGG, VMH, KEGG or MetaCyc, so a group may be only a fragment of its pathway.

Benzoate degradation
- CoA + 3-Oxoadipyl-CoA => Acetyl-CoA + Succinyl-CoA in the cytosol. 3-oxoadipyl-CoA thiolase (EC 2.3.1.174), encoded by WP_027787251.1 or WP_027788464.1 or WP_027789116.1 or pcaF.

Urea cycle and metabolism of amino groups
- 4-Aminobutanal + H2O + NADP+ => 4-Aminobutanoate + 2 H+ + NADPH in the cytosol. 4-Aminobutyraldehyde:NAD+ oxidoreductase (EC 1.2.1.3), encoded by WP_027788684.1.

Vitamins & Cofactor Biosynthesis
- Acyl carrier protein + H2O => Apoprotein + H+ + Pantetheine 4'-phosphate in the cytosol. [acyl-carrier-protein] phosphodiesterase (EC 3.1.4.14), encoded by WP_027789594.1 or WP_027792070.1.

Propanoate metabolism
- ATP + CoA + Propionate (n-C3:0) => AMP + Propanoyl-CoA + Diphosphate in the cytosol. Acetyl-CoA synthase (propionate) (EC 6.2.1.17), encoded by WP_027787859.1 or WP_027789616.1.
- CoA + NAD+ + (S)-Methylmalonate semialdehyde => CO2 + NADH + Propanoyl-CoA in the cytosol. (S)-Methylmalonate semialdehyde:NAD+ oxidoreductase (CoA-propanoylating) (EC 1.2.1.27), encoded by WP_027787736.1 or WP_027791228.1 or WP_027791513.1.

Pyruvate Met
- Acetyl phosphate + H2O => Acetate + H+ + Phosphate in the cytosol. Acylphosphatase (2) (EC 3.6.1.7), encoded by BURCE16_RS30170.

Purine synthesis
- Adenosine + GTP => AMP + GDP + H+ in the cytosol. Adenosine kinase, encoded by WP_027788428.1.
- Adenosine + DGTP => AMP + DGDP + H+ in the cytosol. Adenosine kinase, encoded by WP_027788428.1.

Transport of unknown mechanism
- Acetamide [extracellular space] <=> Acetamide [cytosol]. Acetamide transport, extracellular, no gene assigned.

Thiamine metabolism
- 5-amino-1-(5-phospho-D-ribosyl)imidazole + 2 H+ => 4-Amino-5-hydroxymethyl-2-methylpyrimidine + Glycolaldehyde + Phosphate in the cytosol. 4 amino 5 hydroxymethyl 2 methylpyrimidine synthetase, no gene assigned.

Purine metabolism (De novo)
- 5-amino-1-(5-phospho-D-ribosyl)imidazole + ATP + CO2 + H2O => 5-amino-1-(5-phospho-D-ribosyl)imidazole-4-carboxylate + ADP + 2 H+ + Phosphate in the cytosol. Phosphoribosylaminoimidazole carboxylase  ATP dependent, encoded by purE and WP_027789228.1.

Amino Acid Metabolism
- L-Alanine + H2O + NAD+ => H+ + NADH + Ammonium + Pyruvate in the cytosol. L-alanine dehydrogenase (EC 1.4.1.1), encoded by WP_027791421.1.
- N2-Acetyl-L-ornithine + L-Glutamate <=> N-Acetyl-L-glutamate + Ornithine in the cytosol. Ornithine transacetylase (EC 2.3.1.35), encoded by BURCE16_RS08405 or WP_027788447.1.

Stickland Reaction
- 2-Oxoglutarate + D-Alanine <=> D-Glutamate + Pyruvate in the cytosol. D-alanine transaminase (EC 2.6.1.21), encoded by BURCE16_RS15690.

Redox Metabolism
- Hydrogen peroxide + Methanol => Formaldehyde + 2 H2O in the cytosol. Peroxidase (multiple substrates) (EC 1.11.1.7), encoded by WP_027788332.1.
- Formaldehyde + H2O + NAD+ => Formate + 2 H+ + NADH in the cytosol. Aldehyde dehydrogenase  formaldehyde  NAD (EC 1.2.1.46), encoded by WP_027788861.1 or WP_027789804.1.

Respiratory chain
- 2 H+ [cytosol] + 2 Ferricytochrome c-553 [cytosol] + Menaquinol 6 [cytosol] => 4 H+ [extracellular space] + Menaquinone 6 [cytosol] + 2 Ferrocytochrome c-553 [cytosol]. BC10 new, no gene assigned.
- H+ + NADPH + Menaquinone 6 => NADP+ + Menaquinol 6 in the cytosol. NADPHQR, encoded by WP_027790982.1.

Glycine, serine and threonine metabolism
- Betaine aldehyde + H2O + NAD+ => Glycine betaine + 2 H+ + NADH in the cytosol. Betaine-aldehyde dehydrogenase (EC 1.2.1.8), encoded by WP_027789375.1 or betB or WP_027789804.1.
- L-Serine => H+ + Pyruvate + Ammonia in the cytosol. SER AL (EC 4.3.1.19), encoded by WP_027789147.1.

Alternate Carbon and Nitrogen source, Amines and Polyamines Metabolism
- Betaine aldehyde + H2O + NADP+ => Glycine betaine + 2 H+ + NADPH in the cytosol. Betaine-aldehyde dehydrogenase (EC 1.2.1.8), encoded by WP_027789375.1 or betB.
- H2O + Choline sulfate => Choline + H+ + Sulfate in the cytosol. CHOLINE-SULFATASE-RXN (EC 3.1.6.6), encoded by WP_027789720.1.

Starch and sucrose metabolism
- H2O + Cellobiose => 2 D-Glucose in the cytosol. Beta-glucosidase (EC 3.2.1.74), encoded by WP_027786754.1 or WP_027791396.1.
- H2O + Trehalose => 2 D-Glucose in the extracellular space. Alpha,alpha-trehalase (EC 3.2.1.28), encoded by WP_027789531.1.

ROS Detoxification
- 2 H+ + Hydrogen peroxide + 2 Ferrocytochrome c-553 => 2 H2O + 2 Ferricytochrome c-553 in the cytosol. CCP (EC 1.11.1.5), encoded by WP_027791542.1.

Cellulose Metabolism
- Phosphate + Cellobiose <=> D-Glucose 1-phosphate + D-Glucose in the cytosol. Cellobiose phosphorylase (EC 2.4.1.20), encoded by WP_027792662.1.

Transport, ABC system
- ATP [cytosol] + H2O [cytosol] + Choline sulfate [periplasm] => ADP [cytosol] + H+ [cytosol] + Phosphate [cytosol] + Choline sulfate [cytosol]. Choline sulfate ABC transporter, no gene assigned.
- ATP [cytosol] + H2O [cytosol] + Urea [periplasm] => ADP [cytosol] + H+ [cytosol] + Phosphate [cytosol] + Urea [cytosol]. Urea transport via ABC system (periplasm), encoded by urtC and WP_027788159.1 and WP_027788160.1 and WP_027788161.1 and WP_027788162.1.

Pyrimidine metabolism
- CTP + H+ + H2O => Ammonium + UTP in the cytosol. DCTP deaminase (EC 3.5.4.13), encoded by dcd.
- H2O + UTP => H+ + Phosphate + UDP in the cytosol. Nucleoside-triphosphatase (UTP) (EC 3.6.1.5), encoded by WP_027786702.1.

Folate biosynthesis
- Dihydroneopterin => Glycolaldehyde + 2 Amino 4 hydroxy 6 hydroxymethyl 7 8 dihydropteridine in the cytosol. Dihydroneopterin aldolase, no gene assigned.
- 4-Aminobenzoate + 2 Amino 4 hydroxy 6 hydroxymethyl 7 8 dihydropteridine => Dihydropteroate + H2O in the cytosol. Dihydropteroate synthase, encoded by WP_027787875.1.

Phenylacetyl-CoA pathway
- CoA + 2 H2O + 1,2-Dihydroxy-1,2-dihydrophenylacetyl-CoA => (3S)-3-Hydroxyadipyl-CoA + Acetyl-CoA + H+ + H2 in the cytosol. 1,2-Dihydroxy-1,2-dihydrophenylacetyl-CoA Hydratase/Isomerase/Ketothiolase complex, encoded by (WP_021156977.1 and BURCE16_RS29310 and WP_027788464.1) or (WP_021156977.1 and BURCE16_RS29310 and pcaF).

Riboflavin metabolism
- GTP + 3 H2O => Formate + 2 H+ + Diphosphate + 2 5 Diamino 6 hydroxy 4 5 phosphoribosylamino pyrimidine in the cytosol. GTP cyclohydrolase II, encoded by WP_027789400.1 or WP_027791590.1 or WP_027791968.1.
- H+ + H2O + 2 5 Diamino 6 hydroxy 4 5 phosphoribosylamino pyrimidine => 5-Amino-6-(5'-phosphoribosylamino)uracil + Ammonium in the cytosol. Diaminohydroxyphosphoribosylaminopyrimidine deaminase, encoded by WP_027788129.1.

Fatty Acid Metabolism
- 3 H+ + Malonyl-CoA + 2 NADPH + Octadecanoate (n-C18:0) => CO2 + CoA + H2O + 2 NADP+ + Arachidic acid in the cytosol. FAS200, no gene assigned.
- H2O + Phosphatidyl 1D myo inositol => 1,2-Diacyl-sn-glycerol (dihexadecanoyl, n-C16:0) + H+ + 1D-myo-Inositol 1-phosphate in the cytosol. PLCD, encoded by WP_027788818.1.

Methane metabolism
- Formate + NAD+ => CO2 + NADH in the cytosol. Formate dehydrogenase (EC 1.2.1.2), encoded by WP_027792501.1 or (WP_027788460.1 and WP_027792470.1) or (WP_027791876.1 and WP_027792470.1) or (BURCE16_RS24050 and WP_027791166.1 and WP_034196033.1) or (WP_027788072.1 and WP_027788073.1 and WP_027788074.1 and WP_027788075.1).

Wood Ljungadhl Pathway
- CO2 + H+ + Ferredoxin (reduced form 4:2) => Formate + Ferredoxin (oxidized form 4:2) in the cytosol. Formate Dehydrogenase(Ferredoxin dependent), encoded by WP_027789077.1.
- H+ + 5,10-Methylenetetrahydrofolate + 2 NADH + Ferredoxin (oxidized form 4:2) <=> 5-Methyltetrahydrofolate + 2 NAD+ + Ferredoxin (reduced form 4:2) in the cytosol. 5,10-methylenetetrahydrofolate reductase (Ferredoxin) Electron bifurcating, no gene assigned.

Photosynthesis
- H+ + NADP+ + 2 Reduced ferredoxin <=> NADPH + 2 Oxidized ferredoxin in the cytosol. Ferredoxin---NADP+ reductase (EC 1.18.1.2), no gene assigned.
- H+ + NADPH + 0.5 O2 => H2O + NADP+ in the cytosol. Mehler reaction (EC 1.6.3.2), encoded by WP_027790924.1.

Galactose metabolism
- Alpha-D-Galactose 1-phosphate + H+ + UTP <=> Diphosphate + UDPgalactose in the cytosol. Galactose 1 phosphate uridylyltransferase (EC 2.7.7.64), no gene assigned.

Glucan Metabolism
- 3 H2O + Beta-1,3/1,4-glucan (Barley, n=4, Glc beta1->3,4 Glc) => 4 D-Glucose in the cytosol. Glucan hydrolysis by beta-1,4- and beta-1,3 glucosidase, encoded by WP_027786754.1 or WP_027791396.1.
- 5 H2O + Beta-1,3/1,4-glucan (Barley, n=6, Glc beta1->3,4 Glc) => 6 D-Glucose in the cytosol. Glucan hydrolysis by beta-1,4- and beta-1,3 glucosidase, encoded by WP_027786754.1 or WP_027791396.1.

Calvin cycle/Pentose phosphate pathway
- (R)-S-Lactoylglutathione <=> Reduced glutathione + Methylglyoxal in the cytosol. Glyoxalase I; Ni-dependent (EC 4.4.1.5), encoded by WP_027789171.1.

Glutathione metabolism
- 2 Reduced glutathione + Hydrogen peroxide => Oxidized glutathione + 2 H2O in the cytosol. Glutathione peridoxase (EC 1.11.1.9), encoded by BURCE16_RS11050.
- ATP + 2 H2O + 5-Oxoproline => ADP + L-Glutamate + H+ + Phosphate in the cytosol. 5-Oxoproline amidohydrolase (ATP-hydrolysing) (ir) (EC 3.5.2.9), encoded by WP_027790775.1.

Terpenoid backbone biosynthesis
- Hydroxymethylglutaryl CoA => Acetoacetate + Acetyl-CoA in the cytosol. Hydroxymethylglutaryl-CoA lyase (EC 4.1.3.4), encoded by WP_027787388.1 or BURCE16_RS16080.

Laminarine Metabolism
- H2O + Laminaribiose => 2 D-Glucose in the cytosol. Laminaribiase, encoded by WP_027786754.1 or WP_027791396.1.

Polyprenyl Metabolism
- 2-C-methyl-D-erythritol 2,4-cyclodiphosphate + H+ => 1-hydroxy-2-methyl-2-(E)-butenyl 4-diphosphate + H2O in the cytosol. 2C-methyl-D-erythritol 2,4 cyclodiphosphate dehydratase, encoded by ispG.

1 2 Propanediol Catabolism
- CoA + NAD+ + Propanal <=> H+ + NADH + Propanoyl-CoA in the cytosol. Methylmalonate-semialdehyde dehydrogenase (propanol) (EC 1.2.1.87), encoded by WP_027787736.1.

Inositol Metabolism
- CoA + Malonate semialdehyde + NAD+ => Acetyl-CoA + CO2 + NADH in the cytosol. Methylmalonate-semialdehyde dehydrogenase (malonic semialdehyde) (EC 1.2.1.27), encoded by WP_027787736.1.

Other
- H+ + Ammonia <=> Ammonium in the cytosol. Ammomnium proton dissociation, spontaneous (no gene).

Biomass and maintenance functions
- ATP + H2O => ADP + H+ + Phosphate in the cytosol. Nucleoside-triphosphatase (ATP) (EC 3.6.4.9), encoded by rsgA or WP_021162213.1 or WP_021163358.1 or hscA.
- ATP + H2O => ADP + H+ + Phosphate in the cytosol. ATP maintenance requirement (EC 3.6.1.15, 3.6.1.3, 3.6.1.5), spontaneous (no gene).

ORN transport
- ATP [cytosol] + H2O [cytosol] + Ornithine [extracellular space] => ADP [cytosol] + H+ [cytosol] + Ornithine [cytosol] + Phosphate [cytosol]. Ornithine transport via ABC system (EC 3.6.3.21), encoded by BURCE16_RS13155 and WP_021163192.1 and WP_027786760.1 and WP_027786761.1.

Photorespiration/Glyoxylate Degredation
- H+ + Oxalate => CO2 + Formate in the cytosol. Oxalate decarboxylase (EC 4.1.1.2), encoded by WP_027791887.1.

Gluconeogenesis
- H+ + Pyruvate + Lipoamide => CO2 + S-Acetyldihydrolipoamide in the cytosol. Pyruvate dehydrogenase (lipoamide) (EC 1.2.4.1), encoded by WP_027786961.1.
- CoA + S-Acetyldihydrolipoamide <=> Acetyl-CoA + Dihydrolipoamide in the cytosol. Pyruvate dehydrogenase (dihydrolipoamide) reversible (EC 2.3.1.12), encoded by WP_027786962.1.

Phenylalanine metabolism
- H2 + O2 + Phenylacetyl-CoA => 1,2-Dihydroxy-1,2-dihydrophenylacetyl-CoA in the cytosol. Phenylacetyl-CoA oxygenase/reductase, encoded by paaA and paaB and WP_027788586.1 and WP_027788587.1 and WP_027788588.1.

Respiration
- ATP + Diphosphate => ADP + Inorganic triphosphate in the cytosol. Polyphosphate kinase, encoded by WP_027787867.1 or WP_027788860.1.
- ATP + Phosphate => ADP + Diphosphate in the cytosol. Polyphosphate kinase, encoded by WP_027788860.1.

Vitamin B6 metabolism
- O2 + Pyridoxine => Hydrogen peroxide + Pyridoxal in the cytosol. Pyridoxine oxidase (EC 1.4.3.5), encoded by WP_027789268.1 or WP_027790710.1.

Pyridoxine Metabolism
- 2 Hydrogen peroxide + Pyridoxamine => 2 H2O + Ammonium + 0.5 O2 + Pyridoxal in the cytosol. Pyridoxal oxidase (EC 1.4.3.5), encoded by WP_027789268.1.

Alternate Carbon source
- H2O + Raffinose => D-Fructose + Melibiose in the periplasm. Raffinose hydrolase (EC 3.2.1.26), no gene assigned.

Secondary transporters
- H+ [extracellular space] + D-Sorbitol [extracellular space] => H+ [cytosol] + D-Sorbitol [cytosol]. D sorbitol transport in via proton symport, no gene assigned.

Alanine, aspartate and glutamate metabolism
- Pyruvate + L-Serine <=> L-Alanine + Hydroxypyruvate in the cytosol. Serine-pyruvate aminotransferase (EC 2.6.1.51), encoded by WP_027788247.1 or WP_027790050.1.

Oxidoreduction of electron transfer metabolites
- H+ + NADPH + Succinyl-CoA <=> CoA + NADP+ + Succinic semialdehyde in the cytosol. Succinyl-coA reductase (NADPH) (EC 1.2.1.76), encoded by gabD.

SUCC transport
- ATP [cytosol] + H2O [cytosol] + Succinate [extracellular space] => ADP [cytosol] + H+ [cytosol] + Phosphate [cytosol] + Succinate [cytosol]. Succinate transport via ABC system, encoded by WP_027792029.1.

Lipopolysaccharide biosynthesis
- DTDP-L-rhamnose + NADP+ <=> DTDP-4-dehydro-6-deoxy-L-mannose + H+ + NADPH in the cytosol. DTDP-4-dehydrorhamnose reductase (EC 1.1.1.133), encoded by WP_027792139.1.

Cofactor and Prosthetic Group Metabolism
- Hydrogen peroxide + Reduced thioredoxin => 2 H2O + Oxidized thioredoxin in the cytosol. Hydrogen peroxide reductase (thioredoxin) (EC 1.11.1.16), encoded by trxA and BURCE16_RS09925.

Tryptophan metabolism
- 2-Oxoglutarate + L-Tryptophan <=> L-Glutamate + Indolepyruvate in the cytosol. Tryptophan transaminase (EC 2.6.1.27), encoded by WP_027787691.1 or WP_027790708.1 or WP_027791259.1 or WP_027791364.1 or WP_027791545.1 or WP_027791794.1.

Aminosugar metabolism
- H2O + UDP-N-acetyl-D-glucosamine => N-Acetyl-D-mannosamine + H+ + UDP in the cytosol. UDP-N-acetyl-D-glucosamine 2-epimerase (Hydrolysis) (EC 5.1.3.7), encoded by WP_027788190.1.

UREA CYCLE
- 2 H+ + H2O + Urea => CO2 + 2 Ammonium in the cytosol. Urease (EC 3.5.1.5), encoded by (BURCE16_RS04390 and WP_027788164.1 and WP_027788165.1) or (BURCE16_RS04390 and WP_027788163.1 and WP_027788164.1 and WP_027788165.1 and WP_027788166.1 and WP_027788167.1 and WP_027788168.1).

Xylan Metabolism
- 2 H2O + Xylotriose <=> 3 D-Xylose in the cytosol. Exo-xylosidase, encoded by WP_027786754.1 or WP_027791396.1.
- H2O + Xylobiose <=> 2 D-Xylose in the cytosol. Exo-xylosidase, encoded by WP_027786754.1 or WP_027791396.1.